Gut microbiome atlas model msp_0109: genome-scale metabolic model of [Clostridium] scindens 2 (metagenomic species pangenome msp_0109)
An automatically built model of a metagenomic species pangenome from the Human Gut Microbiome Atlas. It has no gene rules.

The model has 1850 reactions, 1795 metabolites and 0 genes. Metabolites by compartment: cytosol 1637, boundary 157, extracellularC 1.
The model file names no subsystems; reactions are grouped by the subsystem or pathway that their identifiers have in BiGG, VMH, KEGG or MetaCyc, so a group may be only a fragment of its pathway.

Subsystems (reactions, genes):
- Reactions with no subsystem: 513, 0
- Transport: 168, 0
- Exchange and demand reactions: 147, 0
- Purine metabolism: 77, 0
- Pyrimidine metabolism: 47, 0
- Porphyrin and chlorophyll metabolism: 43, 0
- Fatty acid biosynthesis: 37, 0
- Arginine and proline metabolism: 35, 0
- Cysteine and methionine metabolism: 29, 0
- Glycine, serine and threonine metabolism: 28, 0
- Galactose metabolism: 24, 0
- Glycolysis / Gluconeogenesis: 23, 0
- Pentose and glucuronate interconversions: 23, 0
- Amino sugar and nucleotide sugar metabolism: 21, 0
- Pentose phosphate pathway: 21, 0
- Nicotinate and nicotinamide metabolism: 20, 0
- Lysine biosynthesis: 18, 0
- Starch and sucrose metabolism: 17, 0
- Alanine, aspartate and glutamate metabolism: 17, 0
- One carbon pool by folate: 17, 0
- Aminoacyl-tRNA biosynthesis: 17, 0
- Glyoxylate and dicarboxylate metabolism: 16, 0
- Glycerolipid metabolism: 16, 0
- Terpenoid backbone biosynthesis: 16, 0
- Phenylalanine, tyrosine and tryptophan biosynthesis: 15, 0
- Glycerophospholipid metabolism: 14, 0
- Pantothenate and CoA biosynthesis: 13, 0
- Methane metabolism: 13, 0
- Pyruvate metabolism: 13, 0
- Propanoate metabolism: 13, 0
- Tryptophan metabolism: 13, 0
- Ubiquinone and other terpenoid-quinone biosynthesis: 13, 0
- Fructose and mannose metabolism: 13, 0
- Valine, leucine and isoleucine biosynthesis: 12, 0
- Butanoate metabolism: 12, 0
- Steroid hormone biosynthesis: 12, 0
- Drug metabolism - other enzymes: 12, 0
- Citrate cycle (TCA cycle): 11, 0
- Histidine metabolism: 11, 0
- Thiamine metabolism: 10, 0
- Valine, leucine and isoleucine degradation: 10, 0
- Fatty Acid Degradation: 10, 0
- Phenylalanine metabolism: 9, 0
- Peptidoglycan biosynthesis: 9, 0
- Riboflavin metabolism: 8, 0
- Chloroalkane and chloroalkene degradation: 8, 0
- Vitamin B6 metabolism: 7, 0
- Streptomycin biosynthesis: 7, 0
- Glutathione metabolism: 6, 0
- Lysine degradation: 6, 0
- Primary bile acid biosynthesis: 6, 0
- Selenocompound metabolism: 6, 0
- Biosynthesis of unsaturated fatty acids: 6, 0
- Benzoate degradation: 5, 0
- Aminobenzoate degradation: 5, 0
- Sphingolipid metabolism: 5, 0
- Chlorocyclohexane and chlorobenzene degradation: 5, 0
- Taurine and hypotaurine metabolism: 4, 0
- D-Alanine metabolism: 4, 0
- Sulfur metabolism: 4, 0
- beta-Alanine metabolism: 4, 0
- Folate biosynthesis: 4, 0
- Tyrosine metabolism: 4, 0
- Phenylpropanoid biosynthesis: 4, 0
- Ascorbate and aldarate metabolism: 4, 0
- Carbon fixation in photosynthetic organisms: 3, 0
- Nitrogen metabolism: 3, 0
- D-Glutamine and D-glutamate metabolism: 3, 0
- Synthesis and degradation of ketone bodies: 3, 0
- Phosphonate and phosphinate metabolism: 3, 0
- Inositol phosphate metabolism: 3, 0
- Lipopolysaccharide biosynthesis: 3, 0
- D-Arginine and D-ornithine metabolism: 3, 0
- Xylene degradation: 3, 0
- Styrene degradation: 3, 0
- alpha-Linolenic acid metabolism: 3, 0
- Nitrotoluene degradation: 3, 0
- Drug metabolism - cytochrome P450: 3, 0
- Biotin metabolism: 2, 0
- Fatty acid elongation: 2, 0
- L-idonate degradation: 2, 0
- Caprolactam degradation: 2, 0
- Cyanoamino acid metabolism: 2, 0
- Butirosin and neomycin biosynthesis: 2, 0
- Naphthalene degradation: 2, 0
- Metabolism of xenobiotics by cytochrome P450: 2, 0
- adenosylcobalamin biosynthesis II (aerobic): 2, 0
- Lipoic acid metabolism: 2, 0
- (aminomethyl)phosphonate degradation: 1, 0
- pyruvate fermentation to acetate and lactate I: 1, 0
- superoxide radicals degradation: 1, 0
- glucose and glucose-1-phosphate degradation: 1, 0
- S-methyl-5-thio-alpha-D-ribose 1-phosphate degradation II: 1, 0
- pentose phosphate pathway (oxidative branch) I: 1, 0
- sorbitol biosynthesis II: 1, 0
- glycerol degradation V: 1, 0
- succinoglycan biosynthesis: 1, 0
- D-arabinose degradation II: 1, 0
- 4-hydroxyphenylacetate degradation: 1, 0
- Toluene degradation: 1, 0
- sedoheptulose bisphosphate bypass: 1, 0
- Retinol metabolism: 1, 0
- L-lysine biosynthesis I: 1, 0
- glycocholate metabolism (bacteria): 1, 0
- phenylmercury acetate degradation: 1, 0
- methylglyoxal degradation VI: 1, 0
- superpathway of seleno-compound metabolism: 1, 0
- lactose degradation II: 1, 0
- galactitol degradation: 1, 0
- poly(ribitol phosphate) wall teichoic acid biosynthesis I (B. subtilis): 1, 0
- glycolysis V (Pyrococcus): 1, 0
- Limonene and pinene degradation: 1, 0
- Biosynthesis of ansamycins: 1, 0
- Biosynthesis of vancomycin group antibiotics: 1, 0
- Carotenoid biosynthesis: 1, 0
- formaldehyde oxidation II (glutathione-dependent): 1, 0
- oxalate degradation II: 1, 0
- long-chain fatty acid activation: 1, 0
- N-Glycan biosynthesis: 1, 0
- S-adenosyl-L-methionine cycle I: 1, 0
- Ether lipid metabolism: 1, 0
- Glycosphingolipid biosynthesis - ganglio series: 1, 0
- Penicillin and cephalosporin biosynthesis: 1, 0
- hydrogen oxidation III (anaerobic, NADP): 1, 0
- UREA CYCLE: 1, 0
- vancomycin resistance I: 1, 0
- Tropane, piperidine and pyridine alkaloid biosynthesis: 1, 0
- superpathway of cytosolic glycolysis (plants), pyruvate dehydrogenase and TCA cycle: 1, 0
- superpathway of fatty acid biosynthesis II (plant): 1, 0
- superpathway of branched chain amino acid biosynthesis: 1, 0
- superpathway of methylglyoxal degradation: 1, 0
- spermine and spermidine degradation I: 1, 0
- superpathway of phospholipid biosynthesis I (bacteria): 1, 0
- fructoselysine and psicoselysine degradation: 1, 0
- Flavone and flavonol biosynthesis: 1, 0
- sulfide oxidation III (persulfide dioxygenase): 1, 0
- ketogluconate metabolism: 1, 0
- ATP biosynthesis: 1, 0
- L-leucine degradation I: 1, 0

Biomass reaction Biomass_Bacteria: 54.613 H2O + 59.98 ATP + 0.001787 NAD + 4.5e-05 NADH + 0.000335 NADPH + 0.000112 NADP + 0.000168 CoA + 0.01128 NH3 + 0.000223 FAD + 0.000223 Pyridoxal phosphate + 0.000223 S-Adenosyl-L-methionine + 0.000279 Acetyl-CoA + 0.2557 L-Glutamate + 0.000223 Heme + 0.003008 Mn2+ + 0.5953 Glycine + 0.003008 Zn2+ + 0.4991 L-Alanine + 0.2091 GTP + 0.3334 L-Lysine + 0.2342 L-Aspartate + 0.000223 GSH + 0.00376 Sulfate + 0.2874 L-Arginine + 0.1298 CTP + 0.2557 L-Glutamine + 0.2097 L-Serine + 0.000223 TPP + 0.003008 Cu2+ + 0.1493 L-Methionine + 0.1401 UTP + 0.004512 Ca2+ + 0.05523 L-Tryptophan + 0.18 L-Phenylalanine + 0.134 L-Tyrosine + 3.1e-05 Malonyl-CoA + 9.8e-05 Succinyl-CoA + 0.08899 L-Cysteine + 0.000223 Tetrahydrofolate + 0.004512 Cl- + 0.4378 L-Leucine + 0.02481 dATP + 0.03327 Putrescine + 0.0921 L-Histidine + 0.000223 5-10-Methylenetetrahydrofolate + 0.2148 L-Proline + 0.2342 L-Asparagine + 0.003008 Co2+ + 0.4119 L-Valine + 0.2465 L-Threonine + 0.000223 10-Formyltetrahydrofolate + 0.000223 Chorismate + 0.000223 Riboflavin + 0.02561 dGTP + 0.007519 Mg + 0.006744 Spermidine + 0.2823 L-Isoleucine + 0.000223 5-Methyltetrahydrofolate + 0.02561 dCTP + 0.02481 TTP + 0.000223 Siroheme + 5.5e-05 Bactoprenyl diphosphate + 0.006767 Fe2+ + 0.006767 fe3 + 0.001345 two linked disacharide tripeptide murein units (uncrosslinked, middle of chain) + 0.000605 two disacharide linked murein units, tripeptide crosslinked tetrapeptide (A2pm->D-ala) (middle of chain) + 0.005381 two linked disacharide tetrapeptide murein units (uncrosslinked, middle of chain) + 0.005448 two disacharide linked murein units, tetrapeptide corsslinked tetrapeptide (A2pm->D-ala) (middle of chain) + 0.000673 three disacharide linked murein units (tetrapeptide crosslinked tetrapeptide (A2pm->D-ala) & tetrapeptide corsslinked tetrapeptide (A2pm->D-ala)) (middle of chain) => 59.81 ADP + 58.8062 Phosphate + 0.7498 PPi + 59.81 H+ + Biomass